The Consensus Genome-Scale Metabolic Model of Yeast (hongzhonglu/digital_cell_course): Pentose phosphate pathway
Organism: Saccharomyces cerevisiae S288C
13 reactions and 19 genes.

- D-glucose 6-phosphate <=> D-glucose 1-phosphate in the cytoplasm. phosphoglucomutase (EC 5.4.2.2), encoded by PGM2 or PGM1. PMID 18042468, 8119301.
- alpha-D-ribose 1-phosphate(2-) <=> ribose-5-phosphate in the cytoplasm. phosphopentomutase (EC 5.4.2.2, 5.4.2.7), encoded by PGM1 or PGM2 or PRM15.
- ATP + ribose-5-phosphate => AMP + H+ + PRPP in the cytoplasm. phosphoribosylpyrophosphate synthetase (EC 2.7.6.1), encoded by (PRS1 and PRS2) or (PRS1 and PRS3) or (PRS1 and PRS4) or (PRS2 and PRS5) or (PRS4 and PRS5). PMID 10212224.
- D-ribulose 5-phosphate <=> ribose-5-phosphate in the cytoplasm. ribose-5-phosphate isomerase (EC 5.3.1.6), encoded by RKI1. PMID 9763699.
- D-xylulose 5-phosphate + ribose-5-phosphate <=> glyceraldehyde 3-phosphate + sedoheptulose 7-phosphate in the cytoplasm. transketolase 1 (EC 2.2.1.1), encoded by TKL2 or TKL1. PMID 8268320.
- glyceraldehyde 3-phosphate + sedoheptulose 7-phosphate <=> D-erythrose 4-phosphate + D-fructose 6-phosphate in the cytoplasm. transaldolase (EC 2.2.1.2), encoded by NQM1 or TAL1. PMID 8300619.
- D-erythrose 4-phosphate + D-xylulose 5-phosphate <=> D-fructose 6-phosphate + glyceraldehyde 3-phosphate in the cytoplasm. transketolase 2 (EC 2.2.1.1), encoded by TKL2 or TKL1.
- H+ + NADPH + 5-dehydro-D-gluconate => NADP(+) + D-gluconate in the cytoplasm. D-Gluconate:NADP+ 5-oxidoreductase (EC 1.1.1.-, 1.1.1.69), no gene assigned. added after the Biolog update (PR #149); rhea:23936;5-dehydro-D-gluconate_C Source
- D-glucose 6-phosphate + NADP(+) => 6-O-phosphono-D-glucono-1,5-lactone + H+ + NADPH in the cytoplasm. glucose 6-phosphate dehydrogenase (EC 1.1.1.49), encoded by ZWF1. PMID 2269430.
- 6-O-phosphono-D-glucono-1,5-lactone + H2O => 6-phospho-D-gluconate + H+ in the cytoplasm. 6-phosphogluconolactonase (EC 3.1.1.31), encoded by SOL4 or SOL3. PMID 14454532.
- 6-phospho-D-gluconate + NADP(+) => CO2 + D-ribulose 5-phosphate + NADPH in the cytoplasm. phosphogluconate dehydrogenase (EC 1.1.1.44), encoded by GND2 or GND1. PMID 24626.
- D-ribulose 5-phosphate <=> D-xylulose 5-phosphate in the cytoplasm. ribulose 5-phosphate 3-epimerase (EC 5.1.3.1), encoded by RPE1. PMID 9032985.
- 6-phospho-D-gluconate + H2O => phosphate + D-gluconate in the cytoplasm. 6-phosphogluconate phosphatase (EC 3.1.3.-, 3.1.3.2, 3.1.3.29), no gene assigned. metabolites observed in metabolomics data (PR #156) | model.S(610,3928) curated (PR #222)

Genes: SOL4, SOL3, ZWF1, PGM2, PGM1, GND2, GND1, PRM15, PRS1, PRS2, PRS3, PRS4, PRS5, RKI1, RPE1, NQM1, TAL1, TKL2, TKL1